Phenylalanine metabolism in Clostridium sp. SY8519
Subsystem of AGORA 1.03 Clostridium sp. SY8519, a genome-scale metabolic model of Clostridium sp. SY8519. It holds 11 reactions and 13 genes.

1. 3-deoxy-D-arabino-heptulosonate 7-phosphate synthetase (DDPA), EC 2.5.1.54
   D-Erythrose 4-phosphate + H2O + Phosphoenolpyruvate => 2-Dehydro-3-deoxy-D-arabino-heptonate 7-phosphate + phosphate  (cytosol)
   Genes: (1042156.7.peg.1306 or 1042156.7.peg.2506) and 1042156.7.peg.2565

2. 3-dehydroquinate synthase (DHQS), EC 4.2.3.4
   2-Dehydro-3-deoxy-D-arabino-heptonate 7-phosphate => 3-Dehydroquinate + phosphate  (cytosol)
   Genes: 1042156.7.peg.1854

3. 3-dehydroquinate dehydratase, irreversible (DHQTi), EC 4.2.1.10
   3-Dehydroquinate => 3-Dehydroshikimate + H2O  (cytosol)
   Genes: 1042156.7.peg.2563

4. shikimate dehydrogenase (SHK3Dr), EC 1.1.1.25, 1.1.1.282
   3-Dehydroshikimate + H+ + NADPH <=> NADP+ + Shikimate  (cytosol)
   Genes: 1042156.7.peg.2564

5. shikimate kinase (SHKK), EC 2.7.1.71
   ATP + Shikimate => ADP + H+ + Shikimate 5-phosphate  (cytosol)
   Genes: 1042156.7.peg.1233 or 1042156.7.peg.2562

6. 3-phosphoshikimate 1-carboxyvinyltransferase (PSCVT), EC 2.5.1.19
   Phosphoenolpyruvate + Shikimate 5-phosphate <=> 5-O-(1-Carboxyvinyl)-3-phosphoshikimate + phosphate  (cytosol)
   Genes: 1042156.7.peg.926

7. chorismate synthase (CHORS), EC 4.2.3.5
   5-O-(1-Carboxyvinyl)-3-phosphoshikimate => chorismate + phosphate  (cytosol)
   Genes: 1042156.7.peg.2308

8. chorismate mutase (CHORM), EC 5.4.99.5
   chorismate => Prephenate  (cytosol)
   Genes: 1042156.7.peg.2157

9. L-arogenate:2-oxoglutarate aminotransferase (LARGNAT)
   L-Arogenate + Oxaloacetate <=> L-aspartate(1-) + Prephenate  (cytosol)
   Genes: 1042156.7.peg.932

10. prephenate dehydratase (PPNDH), EC 4.2.1.51, 4.2.1.91
   H+ + Prephenate => CO2 + H2O + keto-phenylpyruvate  (cytosol)
   Genes: 1042156.7.peg.2157

11. Phenylalanine Transaminase (PHETA1), EC 2.6.1.1, 2.6.1.5, 2.6.1.57
   2-Oxoglutarate + L-phenylalanine <=> L-glutamate(1-) + keto-phenylpyruvate  (cytosol)
   Genes: 1042156.4.peg.1723

Genes: 1042156.7.peg.2157, 1042156.7.peg.2308, 1042156.7.peg.1306, 1042156.7.peg.2506, 1042156.7.peg.2565, 1042156.7.peg.1854, 1042156.7.peg.2563, 1042156.7.peg.932, 1042156.4.peg.1723, 1042156.7.peg.926, 1042156.7.peg.2564, 1042156.7.peg.1233, 1042156.7.peg.2562